One subsystem of AGORA2 Cutibacterium acnes HL086PA1, a genome-scale metabolic model of Cutibacterium acnes HL086PA1, version 2.01: 4 reactions and 2 genes.

- Coniferaldehyde + H2O + NADP+ <-> Ferulate + 2 H+ + NADPH in the cytosol. Coniferyl aldehyde:NADP oxidoreductase, encoded by WP_002519990.1 or HMPREF9591_RS10860.
- Coniferaldehyde + H2O + NAD+ <-> Ferulate + 2 H+ + NADH in the cytosol. Coniferyl aldehyde:NAD oxidoreductase, encoded by HMPREF9591_RS10860 or WP_002519990.1.
- H2O + NADP+ + Sinapaldehyde <-> 2 H+ + NADPH + Sinapate in the cytosol. sinapoyl aldehyde:NADP oxidoreductase, encoded by HMPREF9591_RS10860 or WP_002519990.1.
- H2O + NAD+ + Sinapaldehyde <-> 2 H+ + NADH + Sinapate in the cytosol. sinapoyl aldehyde:NAD oxidoreductase, encoded by HMPREF9591_RS10860 or WP_002519990.1.

Genes: WP_002519990.1, HMPREF9591_RS10860

Subsystem: Phenylpropanoid biosynthesis